A KEGG organism pathway
Organism: Billgrantia diversa (Prokaryotes > Bacteria > other Gammaproteobacteria > Billgrantia)
Projected from a reference pathway through KEGG orthologs, so not all of it need apply to this organism.

Reaction sequence 1:
Step 1: Sulfate => Adenylyl sulfate. ATP + Sulfate <=> Diphosphate + Adenylyl sulfate (R00529, EC 2.7.7.4). Catalysed by bifunctional enzyme CysN/CysC: cysN (HNO52_02120); sulfate adenylyltransferase subunit 1: cysN (HNO52_14845); sulfate adenylyltransferase subunit 2: cysD (HNO52_02115), cysD (HNO52_14850).
Step 2: Adenylyl sulfate => 3'-Phosphoadenylyl sulfate. ATP + Adenylyl sulfate <=> ADP + 3'-Phosphoadenylyl sulfate (R00509, EC 2.7.1.25). Catalysed by bifunctional enzyme CysN/CysC: cysN.
Step 3: 3'-Phosphoadenylyl sulfate => Sulfite. Thioredoxin + 3'-Phosphoadenylyl sulfate <=> Thioredoxin disulfide + Sulfite + Adenosine 3',5'-bisphosphate (R02021, EC 1.8.4.8). Catalysed by phosphoadenosine phosphosulfate reductase: HNO52_14305.
Step 4: Sulfite => Hydrogen sulfide. Hydrogen sulfide + 3 NADP+ + 3 H2O <=> Sulfite + 3 NADPH + 3 H+ (R00858, EC 1.8.1.2). Catalysed by sulfite reductase (NADPH) hemoprotein beta-component: HNO52_10310.

Further reactions:
- Thiosulfate => Tetrathionate. 2 Thiosulfate + 2 Ferricytochrome c <=> Tetrathionate + 2 Ferrocytochrome c (R00029, EC 1.8.2.2). Catalysed by thiosulfate dehydrogenase: HNO52_15245.
- Hydrogen sulfide => Sulfur. Hydrogen sulfide + 2 Ferricytochrome c <=> Sulfur + 2 Ferrocytochrome c + 2 H+ (R09499, EC 1.8.2.3). Catalysed by sulfide dehydrogenase [flavocytochrome c] flavoprotein chain: HNO52_15985; cytochrome subunit of sulfide dehydrogenase: HNO52_15980.
- Hydrogen sulfide => L-Cysteine. O-Acetyl-L-serine + Hydrogen sulfide <=> L-Cysteine + Acetate (R00897, EC 2.5.1.47). Catalysed by cysteine synthase: cysK (HNO52_08780).
- Links Tetrathionate and Thiosulfate. Tetrathionate + 2 e- <=> 2 Thiosulfate (R10150). Catalysed by tetrathionate reductase subunit A: ttrA (HNO52_16530); tetrathionate reductase subunit B: HNO52_16520; tetrathionate reductase subunit C: nrfD (HNO52_16525).
- Links S,S-Dimethyl-beta-propiothetin and Acrylic acid + Dimethyl sulfide. S,S-Dimethyl-beta-propiothetin <=> Dimethyl sulfide + Acrylic acid (R02574, EC 4.4.1.3). Catalysed by dimethylpropiothetin dethiomethylase: HNO52_05885.

Name of this pathway: Sulfur cycle - Billgrantia diversa
KEGG pathway hamc01320
Class: Pathway map

Sulfur is one of the six most common chemical elements CHNOPS that constitute living organisms. This map shows a biogeochemical cycle of sulfur compounds and how different microorganisms are responsible for chemical transformations under different environments including atmospheric, hydrospheric and lithospheric environments. Details of chemical reactions and responsible enzymes are shown in map00920 for Sulfur metabolism. Here chemical transformations are represented by KEGG modules, including sulfur reduction from elemental sulfur to hydrogen sulfide by sulfur-reducing bacteria and archaea, sulfide oxidation from hydrogen sulfide to elemental sulfur by sulfur-oxidizing phototrophs, sulfur oxidataion from thiosulfate to sulfate by sulfur-oxidizing chemotrophs, dissimilatory sulfate reduction by sulfate-reducing bacteria and archaea, and assimilatory sulfate reduction by both prokaryotes and eukaryotes excluding animals.

Modules complete in this genome:
- Cysteine biosynthesis, serine => cysteine (M00021)
- Sulfide oxidation, sulfide => sulfur (M00985)
